One subsystem of AGORA2 Enterococcus faecium E1576, a genome-scale metabolic model of Enterococcus faecium E1576, version 2.01: 7 reactions and 6 genes.

reaction | equation | compartment | EC | gene rule | PMID
Malate Dehydrogenase | L-malate + NAD+ <=> H+ + NADH + Oxaloacetate | cytosol | 1.1.1.299, 1.1.1.37 | 1138899.3.1588_38.peg or 1138899.3.2150_38.peg | -
phosphoenolpyruvate carboxykinase | ATP + Oxaloacetate <=> ADP + CO2 + Phosphoenolpyruvate | cytosol | 4.1.1.49 | OIA_RS17755 | -
malic enzyme (NAD) | L-malate + NAD+ => CO2 + NADH + Pyruvate | cytosol | 1.1.1.38 | OIA_RS06355 | -
fumarate reductase | Fumarate + Menaquinol 8 => Menaquinone 8 + Succinate | cytosol | 1.3.99.1 | 1138899.3.89_22.peg | -
succinate dehydrogenase | FAD + Succinate <=> FADH2 + Fumarate | cytosol | 1.3.5.2 | OIA_RS06195 | -
fumarate reductase | 2-Demethylmenaquinol 8 + Fumarate => 2-Demethylmenaquinone 8 + Succinate | cytosol | 1.3.99.1 | 1138899.3.89_22.peg | -
fumarate reductase | Fumarate + Ubiquinol-8 => Ubiquinone-8 + Succinate | cytosol | 1.3.99.1 | - | -

Genes: 1138899.3.89_22.peg, 1138899.3.1588_38.peg, 1138899.3.2150_38.peg, OIA_RS06355, OIA_RS17755, OIA_RS06195

Subsystem: Citric acid cycle